# N-Acetylneuraminate, N-Acetylmannosamine, and N-Acetylglucosamine Degradation (SMP0469295)

Organism: Ochrobactrum anthropi ATCC 49188
Category: Metabolite Pathway / Metabolic
Propagated by homology from SMP0002044

## Description
The degradation of N-acetylneuraminate begins with its incorporation into the cytosol through a hydrogen symporter. Once inside the cytosol it is degraded by a N-acetylneuraminate lyase resulting in a release of a pyruvic acid and N-acetymannosamine. The latter compound is phosphorylated by an ATP driven N-Acetylmannosamine kinase resulting in the release of an ADP, a hydrogen ion and a N-Acetyl-D-mannosamine 6-phosphate. This phosphorylated compound is then metabolized by a putative N-acetylmannosamine-6-phosphate 2-epimerase resulting in the release of a N-Acetyl-D-glucosamine 6-phosphate. This compound is then deacetylated through a N-acetylglucosamine-6-phosphate deacetylase resulting in the release of an Acetic acid and a glucosamine 6-phosphate This compound can then be deaminated through a glucosamine-6-phosphate deaminase resulting in the release of an ammonium and a beta-D-fructofuranose 6-phosphate which can then be incorporated into the glycolysis pathway.